A KEGG organism pathway
Organism: Methylorubrum extorquens PA1 (Prokaryotes > Bacteria > Alphaproteobacteria > Methylorubrum)
Projected from a reference pathway through KEGG orthologs, so not all of it need apply to this organism.

Reaction sequence 1
1) UMP <=> UDP. ATP + UMP <=> ADP + UDP (R00158, EC 2.7.4.22). Catalysed by uridylate kinase: Mext_2075.
2) UDP <=> UTP. ATP + UDP <=> ADP + UTP (R00156, EC 2.7.4.6). Catalysed by nucleoside-diphosphate kinase: Mext_2012.
3) UTP => CTP. ATP + UTP + Ammonia <=> ADP + Orthophosphate + CTP (R00571, EC 6.3.4.2). Catalysed by CTP synthase: Mext_4661. Alternatively: ATP + UTP + L-Glutamine + H2O <=> ADP + Orthophosphate + CTP + L-Glutamate (R00573, EC 6.3.4.2). Catalysed by CTP synthase: Mext_4661.
4) CTP <=> CDP. ATP + CDP <=> ADP + CTP (R00570, EC 2.7.4.6). Catalysed by nucleoside-diphosphate kinase: Mext_2012.

Reaction sequence 2
1) L-Glutamine => Carbamoyl phosphate. 2 ATP + L-Glutamine + HCO3- + H2O <=> 2 ADP + Orthophosphate + L-Glutamate + Carbamoyl phosphate (R00575, EC 6.3.5.5). Catalysed by carbamoyl-phosphate synthase large subunit: Mext_1088; carbamoyl-phosphate synthase small subunit: Mext_0615.
2) Carbamoyl phosphate => N-Carbamoyl-L-aspartate. Carbamoyl phosphate + L-Aspartate <=> Orthophosphate + N-Carbamoyl-L-aspartate (R01397, EC 2.1.3.2). Catalysed by aspartate carbamoyltransferase catalytic subunit: Mext_3312.
3) N-Carbamoyl-L-aspartate <=> (S)-Dihydroorotate. (S)-Dihydroorotate + H2O <=> N-Carbamoyl-L-aspartate (R01993, EC 3.5.2.3). Catalysed by dihydroorotase: Mext_3313, Mext_4303.
4) (S)-Dihydroorotate <=> Orotate. (S)-Dihydroorotate + Quinone <=> Orotate + Hydroquinone (R01868, EC 1.3.5.2). Catalysed by dihydroorotate dehydrogenase: Mext_2106.
5) Orotate + 5-Phospho-alpha-D-ribose 1-diphosphate <=> Orotidine 5'-phosphate. Orotidine 5'-phosphate + Diphosphate <=> Orotate + 5-Phospho-alpha-D-ribose 1-diphosphate (R01870, EC 2.4.2.10). Catalysed by orotate phosphoribosyltransferase: Mext_3194.
6) Orotidine 5'-phosphate => UMP. Orotidine 5'-phosphate <=> UMP + CO2 (R00965, EC 4.1.1.23). Catalysed by orotidine-5'-phosphate decarboxylase: Mext_1520.

Reaction sequence 3
1) UDP => dUDP. dUDP + Thioredoxin disulfide + H2O <=> Thioredoxin + UDP (R02018, EC 1.17.4.1). Catalysed by ribonucleoside-diphosphate reductase alpha chain: Mext_1102.
2) dUDP <=> dUTP. ATP + dUDP <=> ADP + dUTP (R02331, EC 2.7.4.6). Catalysed by nucleoside-diphosphate kinase: Mext_2012.
3) dUTP => dUMP. dUTP + H2O <=> dUMP + Diphosphate (R02100, EC 3.6.1.23). Catalysed by dUTP diphosphatase: Mext_1524.
4) dUMP => dTMP. dUMP + 5,10-Methylenetetrahydrofolate <=> Dihydrofolate + dTMP (R02101, EC 2.1.1.45). Catalysed by thymidylate synthase: Mext_2660.
5) dTMP => dTDP. ATP + dTMP <=> ADP + dTDP (R02094, EC 2.7.4.9). Catalysed by dTMP kinase: Mext_4191.
6) dTDP <=> dTTP. ATP + dTDP <=> ADP + dTTP (R02093, EC 2.7.4.6). Catalysed by nucleoside-diphosphate kinase: Mext_2012.

Reaction sequence 4
1) ADP => dADP. dADP + Thioredoxin disulfide + H2O <=> Thioredoxin + ADP (R02017, EC 1.17.4.1). Catalysed by ribonucleoside-diphosphate reductase alpha chain: Mext_1102.
2) dADP => dATP. ATP + dADP <=> ADP + dATP (R01137, EC 2.7.4.6). Catalysed by nucleoside-diphosphate kinase: Mext_2012.
3) New starting compound: GDP => dGDP. dGDP + Thioredoxin disulfide + H2O <=> GDP + Thioredoxin (R02019, EC 1.17.4.1). Catalysed by ribonucleoside-diphosphate reductase alpha chain: Mext_1102.
4) dGDP => dGTP. ATP + dGDP <=> ADP + dGTP (R01857, EC 2.7.4.6). Catalysed by nucleoside-diphosphate kinase: Mext_2012.
5) New starting compound: CDP => dCDP. dCDP + Thioredoxin disulfide + H2O <=> Thioredoxin + CDP (R02024, EC 1.17.4.1). Catalysed by ribonucleoside-diphosphate reductase alpha chain: Mext_1102.
6) dCDP <=> dCTP. ATP + dCDP <=> ADP + dCTP (R02326, EC 2.7.4.6). Catalysed by nucleoside-diphosphate kinase: Mext_2012.
7) New starting compound: UDP => dUDP. Reaction R02018 (Mext_1102), as in step 1 of reaction sequence 3.
8) dUDP <=> dUTP. Reaction R02331 (Mext_2012), as in step 2 of reaction sequence 3.

Reaction sequence 5 (genes listed for only part of it)
1) Uracil => (Z)-3-Ureidoacrylate peracid. Uracil + Reduced FMN + Oxygen <=> (Z)-3-Ureidoacrylate peracid + FMN (R09936, EC 1.14.99.46). Catalysed by pyrimidine oxygenase: Mext_1738; flavin reductase: Mext_1734, Mext_3021.
2) (Z)-3-Ureidoacrylate peracid => (Z)-3-Peroxyaminoacrylate. (Z)-3-Ureidoacrylate peracid + H2O <=> (Z)-3-Peroxyaminoacrylate + Carbamate (R09947, EC 3.5.1.110). Catalysed by ureidoacrylate peracid hydrolase: Mext_1737.
3) (Z)-3-Peroxyaminoacrylate <=> Aminoacrylate (R09982). Catalysed by aminoacrylate peracid reductase: Mext_1736.
4) Aminoacrylate => 3-Oxopropanoate. Aminoacrylate + H2O <=> 3-Oxopropanoate + Ammonia (R09983, EC 3.5.1.-). Catalysed by aminoacrylate hydrolase: Mext_1735.
5) 3-Oxopropanoate => 3-Hydroxypropanoate. Reaction R09289. No gene is listed for this step.

Further reactions
* 3-Ureidopropionate => beta-Alanine. 3-Ureidopropionate + H2O <=> beta-Alanine + CO2 + Ammonia (R00905, EC 3.5.1.6). Catalysed by beta-ureidopropionase / N-carbamoyl-L-amino-acid hydrolase: Mext_1293, Mext_3752.
* (R)-3-Ureidoisobutyrate => (R)-3-Amino-2-methylpropanoate. (R)-3-Ureidoisobutyrate + H2O <=> (R)-3-Amino-2-methylpropanoate + CO2 + Ammonia (R04666, EC 3.5.1.6). Catalysed by beta-ureidopropionase / N-carbamoyl-L-amino-acid hydrolase: Mext_1293, Mext_3752.
* Uracil => UMP. UMP + Diphosphate <=> Uracil + 5-Phospho-alpha-D-ribose 1-diphosphate (R00966, EC 2.4.2.9). Catalysed by uracil phosphoribosyltransferase: Mext_1547.
* UMP => Uridine. UMP + H2O <=> Uridine + Orthophosphate (R00963, EC 3.1.3.5). Catalysed by 5'/3'-nucleotidase: Mext_4233; 5'-nucleotidase / UDP-sugar diphosphatase: Mext_1472.
* dUMP => dUDP. ATP + dUMP <=> ADP + dUDP (R02098, EC 2.7.4.9). Catalysed by dTMP kinase: Mext_4191.
* dUMP => Deoxyuridine. dUMP + H2O <=> Deoxyuridine + Orthophosphate (R02102, EC 3.1.3.5, 3.1.3.89). Catalysed by 5'/3'-nucleotidase: Mext_4233; 5'-nucleotidase: Mext_4306; 5'-nucleotidase / UDP-sugar diphosphatase: Mext_1472.
* Deoxyuridine <=> Uracil. Deoxyuridine + Orthophosphate <=> Uracil + 2-Deoxy-D-ribose 1-phosphate (R02484, EC 2.4.2.4). Catalysed by thymidine phosphorylase: Mext_2964.
* dTMP => Thymidine. dTMP + H2O <=> Thymidine + Orthophosphate (R01569, EC 3.1.3.5, 3.1.3.89). Catalysed by 5'/3'-nucleotidase: Mext_4233; 5'-nucleotidase: Mext_4306; 5'-nucleotidase / UDP-sugar diphosphatase: Mext_1472.
* Thymidine <=> Thymine + 2-Deoxy-D-ribose 1-phosphate. Thymidine + Orthophosphate <=> Thymine + 2-Deoxy-D-ribose 1-phosphate (R01570, EC 2.4.2.4). Catalysed by thymidine phosphorylase: Mext_2964.
* dTTP => dTMP. dTTP + H2O <=> dTMP + Diphosphate (R11323, EC 3.6.1.9, 3.6.1.-). Catalysed by nucleoside triphosphate diphosphatase: Mext_3913; nucleoside triphosphate pyrophosphatase: Mext_1491, Mext_2628.
* Ureidoacrylate => Aminoacrylate + Carbamate. Ureidoacrylate + H2O <=> Aminoacrylate + Carbamate (R09980, EC 3.5.1.110). Catalysed by ureidoacrylate peracid hydrolase: Mext_1737.
* UTP => UMP. UTP + H2O <=> UMP + Diphosphate (R00662, EC 3.6.1.9, 3.6.1.-). Catalysed by nucleoside triphosphate diphosphatase: Mext_3913; nucleoside triphosphate pyrophosphatase: Mext_1491, Mext_2628.
* CTP => CMP. CTP + H2O <=> CMP + Diphosphate (R00515, EC 3.6.1.9, 3.6.1.-). Catalysed by nucleoside triphosphate diphosphatase: Mext_3913; nucleoside triphosphate pyrophosphatase: Mext_1491, Mext_2628.
* Cytosine => Uracil. Cytosine + H2O <=> Uracil + Ammonia (R00974, EC 3.5.4.1). Catalysed by cytosine/creatinine deaminase: Mext_1723.
* CMP => Cytidine. CMP + H2O <=> Cytidine + Orthophosphate (R00511, EC 3.1.3.5). Catalysed by 5'/3'-nucleotidase: Mext_4233; 5'-nucleotidase / UDP-sugar diphosphatase: Mext_1472.
* CMP <=> CDP. ATP + CMP <=> ADP + CDP (R00512, EC 2.7.4.25). Catalysed by CMP/dCMP kinase: Mext_2129.
* dCMP => Deoxycytidine. dCMP + H2O <=> Deoxycytidine + Orthophosphate (R01664, EC 3.1.3.5, 3.1.3.89). Catalysed by 5'/3'-nucleotidase: Mext_4233; 5'-nucleotidase: Mext_4306; 5'-nucleotidase / UDP-sugar diphosphatase: Mext_1472.
* dCMP <=> dCDP. ATP + dCMP <=> ADP + dCDP (R01665, EC 2.7.4.25). Catalysed by CMP/dCMP kinase: Mext_2129.
* 2'-Deoxy-5-hydroxymethylcytidine-5'-diphosphate => 2'-Deoxy-5-hydroxymethylcytidine-5'-triphosphate. 2'-Deoxy-5-hydroxymethylcytidine-5'-diphosphate + ATP <=> 2'-Deoxy-5-hydroxymethylcytidine-5'-triphosphate + ADP (R00139, EC 2.7.4.6). Catalysed by nucleoside-diphosphate kinase: Mext_2012.
* Deoxycytidine => Deoxyuridine. Deoxycytidine + H2O <=> Deoxyuridine + Ammonia (R02485, EC 3.5.4.5). Catalysed by cytidine deaminase: Mext_2967.
* dCTP => dUTP. dCTP + H2O <=> dUTP + Ammonia (R02325, EC 3.5.4.13). Catalysed by dCTP deaminase: Mext_0372.
* Cytidine => Uridine. Cytidine + H2O <=> Uridine + Ammonia (R01878, EC 3.5.4.5). Catalysed by cytidine deaminase: Mext_2967.
* 5-Methylcytosine => Thymine. 5-Methylcytosine + H2O <=> Thymine + Ammonia (R01411, EC 3.5.4.1). Catalysed by cytosine/creatinine deaminase: Mext_1723.
* 2',3'-Cyclic UMP => 3'-UMP. 2',3'-Cyclic UMP + H2O <=> 3'-UMP (R03538, EC 3.1.4.16). Catalysed by 2',3'-cyclic-nucleotide 2'-phosphodiesterase: Mext_2362.
* 3'-UMP => Uridine. 3'-UMP + H2O <=> Uridine + Orthophosphate (R01877, EC 3.1.3.6). Catalysed by 5'/3'-nucleotidase: Mext_4233.
* 2',3'-Cyclic CMP => 3'-CMP. 2',3'-Cyclic CMP + H2O <=> 3'-CMP (R03929, EC 3.1.4.16). Catalysed by 2',3'-cyclic-nucleotide 2'-phosphodiesterase: Mext_2362.
* 3'-CMP => Cytidine. 3'-CMP + H2O <=> Cytidine + Orthophosphate (R02370, EC 3.1.3.6). Catalysed by 5'/3'-nucleotidase: Mext_4233.

Compounds on the reference map, across all species
UDP; DNA; RNA; CMP; CTP; L-Glutamine; UTP; Urea; beta-Alanine; UMP; Uracil; CDP; 5-Phospho-alpha-D-ribose 1-diphosphate; Carbamoyl phosphate; Thymine; Thymidine; 3-Oxopropanoate; dCMP; Orotate; Uridine; (S)-Dihydroorotate; dTDP; dTMP; dUMP; Cytosine; Malonate; 5,6-Dihydrouracil; N-Carbamoyl-L-aspartate; dCTP; dTTP; dUTP; Cytidine; Deoxyuridine; 2-Deoxy-D-ribose 1-phosphate; dCDP; Barbiturate; Deoxycytidine; 3',5'-Cyclic CMP; 3-Hydroxypropanoate; Orotidine 5'-phosphate; Pseudouridine 5'-phosphate; (R)-3-Amino-2-methylpropanoate; dUDP; 3'-UMP; Carbamate; Pseudouridine; Methylmalonate; 2',3'-Cyclic CMP; 2',3'-Cyclic UMP; 5-Methylcytosine; 3-Ureidopropionate; 5-Hydroxymethyldeoxycytidylate; 5-Methylbarbiturate; 3'-CMP; P1,P4-Bis(5'-uridyl) tetraphosphate; 2'-Deoxy-5-hydroxymethylcytidine-5'-diphosphate; 2'-Deoxy-5-hydroxymethylcytidine-5'-triphosphate; 3-Oxo-3-ureidopropanoate; (Z)-3-Ureidoacrylate peracid; (Z)-3-Peroxyaminoacrylate; Aminoacrylate; Ureidoacrylate; 3-Oxo-3-ureidoisobutyrate; (R)-5,6-Dihydrothymine; (R)-3-Ureidoisobutyrate; 3',5'-Cyclic UMP

The pathway described above: Pyrimidine metabolism - Methylorubrum extorquens PA1
KEGG pathway mex00240
Class: Metabolism > Nucleotide metabolism

Modules complete in this genome
* Pyrimidine ribonucleotide biosynthesis, UMP => UDP/UTP,CDP/CTP (M00052)

Related pathways
* Pentose phosphate pathway; Arginine biosynthesis; Alanine, aspartate and glutamate metabolism; Valine, leucine and isoleucine degradation; beta-Alanine metabolism
